Glycerolipid metabolism in Homo sapiens
Subsystem of blankName (saracardoso/Metabolic_Models), a genome-scale metabolic model of Homo sapiens. It holds 74 reactions and 66 genes.

reaction | equation | compartment | EC | gene rule | PMID
MAR00453 | glyceraldehyde + H+ + NADPH <=> glycerol + NADP+ | cytosol | 1.1.1.1, 1.1.1.2, 1.1.1.21, 1.1.1.72 | AKR1B1 or AKR1A1 or ADH6 or ADH1A or ADH7 or ADH1B or ADH5 or AKR1B10 or ADH4 or ADH1C | 11716357, 6753936, 6815419, 8916913, 9693960
MAR00456 | glyceraldehyde + H2O + NAD+ => glycerate + 2 H+ + NADH | cytosol | 1.2.1.3 | ALDH3A2 or ALDH2 or ALDH1B1 or ALDH9A1 or ALDH7A1 | 12705826, 170276, 6189823, 6285247, 8155713 Closed in the default model.
MAR00458 | glycerol + NADP+ => glyceraldehyde + H+ + NADPH | mitochondria | 1.1.1.1, 1.1.1.2, 1.1.1.21, 1.1.1.72 | AKR1B1 or AKR1A1 or ADH6 or ADH1A or ADH7 or ADH1B or ADH5 or AKR1B10 or ADH4 or ADH1C | 11716357, 6753936, 6815419, 8916913, 9693960 Closed in the default model.
MAR00459 | glyceraldehyde + H2O + NAD+ => glycerate + 2 H+ + NADH | mitochondria | 1.2.1.3 | ALDH3A2 or ALDH2 or ALDH1B1 or ALDH9A1 or ALDH7A1 | 12705826, 170276, 6189823, 6285247, 8155713 Closed in the default model.
MAR00486 | lauroyl-CoA + sn-glycerol-3-phosphate => 1-acylglycerol-3P-laur + CoA | cytosol | 2.3.1.15 | GPAM or GPAT3 or GPAT4 or GPAT2 | 12573444, 17170135, 17389595 Closed in the default model.
MAR00487 | sn-glycerol-3-phosphate + tridecanoyl-CoA => 1-acylglycerol-3P-tridec + CoA | cytosol | 2.3.1.15 | GPAM or GPAT3 or GPAT4 or GPAT2 | 12573444, 17170135, 17389595 Closed in the default model.
MAR00488 | myristoyl-CoA + sn-glycerol-3-phosphate => 1-acylglycerol-3P-myrist + CoA | cytosol | 2.3.1.15 | GPAM or GPAT3 or GPAT4 or GPAT2 | 12573444, 17170135, 17389595 Closed in the default model.
MAR00489 | (9E)-tetradecenoyl-CoA + sn-glycerol-3-phosphate => 1-acylglycerol-3P-9-tetrade + CoA | cytosol | 2.3.1.15 | GPAM or GPAT3 or GPAT4 or GPAT2 | 12573444, 17170135, 17389595 Closed in the default model.
MAR00490 | (7Z)-tetradecenoyl-CoA + sn-glycerol-3-phosphate => 1-acylglycerol-3P-7-tetrade + CoA | cytosol | 2.3.1.15 | GPAM or GPAT3 or GPAT4 or GPAT2 | 12573444, 17170135, 17389595 Closed in the default model.
MAR00491 | 5-tetradecenoyl-CoA + sn-glycerol-3-phosphate => 1-acylglycerol-3P-5-tetrade + CoA | cytosol | 2.3.1.15 | GPAM or GPAT3 or GPAT4 or GPAT2 | 12573444, 17170135, 17389595 Closed in the default model.
MAR00492 | pentadecanoyl-CoA + sn-glycerol-3-phosphate => 1-acylglycerol-3P-pentade + CoA | cytosol | 2.3.1.15 | GPAM or GPAT3 or GPAT4 or GPAT2 | 12573444, 17170135, 17389595 Closed in the default model.
MAR00493 | palmitoyl-CoA + sn-glycerol-3-phosphate => 1-acylglycerol-3P-palm + CoA | cytosol | 2.3.1.15 | GPAM or GPAT3 or GPAT4 or GPAT2 | 12573444, 17170135, 17389595 Closed in the default model.
MAR00494 | palmitoleoyl-CoA + sn-glycerol-3-phosphate => 1-acylglycerol-3P-palmn + CoA | cytosol | 2.3.1.15 | GPAM or GPAT3 or GPAT4 or GPAT2 | 12573444, 17170135, 17389595 Closed in the default model.
MAR00495 | 7-hexadecenoyl-CoA + sn-glycerol-3-phosphate => 1-acylglycerol-3P-7-hexade + CoA | cytosol | 2.3.1.15 | GPAM or GPAT3 or GPAT4 or GPAT2 | 12573444, 17170135, 17389595 Closed in the default model.
MAR00496 | heptadecanoyl-CoA + sn-glycerol-3-phosphate => 1-acylglycerol-3P-heptade + CoA | cytosol | 2.3.1.15 | GPAM or GPAT3 or GPAT4 or GPAT2 | 12573444, 17170135, 17389595 Closed in the default model.
MAR00497 | (10Z)-heptadecenoyl-CoA + sn-glycerol-3-phosphate => 1-acylglycerol-3P-10-heptade + CoA | cytosol | 2.3.1.15 | GPAM or GPAT3 or GPAT4 or GPAT2 | 12573444, 17170135, 17389595 Closed in the default model.
MAR00498 | 9-heptadecenoyl-CoA + sn-glycerol-3-phosphate => 1-acylglycerol-3P-9-heptade + CoA | cytosol | 2.3.1.15 | GPAM or GPAT3 or GPAT4 or GPAT2 | 12573444, 17170135, 17389595 Closed in the default model.
MAR00499 | sn-glycerol-3-phosphate + stearoyl-CoA => 1-acylglycerol-3P-stea + CoA | cytosol | 2.3.1.15 | GPAM or GPAT3 or GPAT4 or GPAT2 | 12573444, 17170135, 17389595 Closed in the default model.
MAR00500 | (13Z)-octadecenoyl-CoA + sn-glycerol-3-phosphate => 1-acylglycerol-3P-13-octade + CoA | cytosol | 2.3.1.15 | GPAM or GPAT3 or GPAT4 or GPAT2 | 12573444, 17170135, 17389595 Closed in the default model.
MAR00501 | cis-vaccenoyl-CoA + sn-glycerol-3-phosphate => 1-acylglycerol-3P-cis-vac + CoA | cytosol | 2.3.1.15 | GPAM or GPAT3 or GPAT4 or GPAT2 | 12573444, 17170135, 17389595 Closed in the default model.
MAR00502 | oleoyl-CoA + sn-glycerol-3-phosphate => 1-acylglycerol-3P-ol + CoA | cytosol | 2.3.1.15 | GPAM or GPAT3 or GPAT4 or GPAT2 | 12573444, 17170135, 17389595 Closed in the default model.
MAR00503 | (9E)-octadecenoyl-CoA + sn-glycerol-3-phosphate => 1-acylglycerol-3P-9-octade + CoA | cytosol | 2.3.1.15 | GPAM or GPAT3 or GPAT4 or GPAT2 | 12573444, 17170135, 17389595 Closed in the default model.
MAR00504 | (7Z)-octadecenoyl-CoA + sn-glycerol-3-phosphate => 1-acylglycerol-3P-7-octade + CoA | cytosol | 2.3.1.15 | GPAM or GPAT3 or GPAT4 or GPAT2 | 12573444, 17170135, 17389595 Closed in the default model.
MAR00505 | (6Z,9Z)-octadecadienoyl-CoA + sn-glycerol-3-phosphate => 1-acylglycerol-3P-6,9-octa + CoA | cytosol | 2.3.1.15 | GPAM or GPAT3 or GPAT4 or GPAT2 | 12573444, 17170135, 17389595 Closed in the default model.
MAR00506 | nonadecanoyl-CoA + sn-glycerol-3-phosphate => 1-acylglycerol-3P-nanode + CoA | cytosol | 2.3.1.15 | GPAM or GPAT3 or GPAT4 or GPAT2 | - Closed in the default model.
MAR00507 | eicosanoyl-CoA + sn-glycerol-3-phosphate => 1-acylglycerol-3P-eico + CoA | cytosol | 2.3.1.15 | GPAM or GPAT3 or GPAT4 or GPAT2 | 12573444, 17170135, 17389595 Closed in the default model.
MAR00508 | (13Z)-eicosenoyl-CoA + sn-glycerol-3-phosphate => 1-acylglycerol-3P-13-eicose + CoA | cytosol | 2.3.1.15 | GPAM or GPAT3 or GPAT4 or GPAT2 | 12573444, 17170135, 17389595 Closed in the default model.
MAR00509 | (11Z)-eicosenoyl-CoA + sn-glycerol-3-phosphate => 1-acylglycerol-3P-11-eico + CoA | cytosol | 2.3.1.15 | GPAM or GPAT3 or GPAT4 or GPAT2 | 12573444, 17170135, 17389595 Closed in the default model.
MAR00510 | 9-eicosenoyl-CoA + sn-glycerol-3-phosphate => 1-acylglycerol-3P-9-eicose + CoA | cytosol | 2.3.1.15 | GPAM or GPAT3 or GPAT4 or GPAT2 | 12573444, 17170135, 17389595 Closed in the default model.
MAR00511 | (8Z,11Z)-eicosadienoyl-CoA + sn-glycerol-3-phosphate => 1-acylglycerol-3P-8,11-eico + CoA | cytosol | 2.3.1.15 | GPAM or GPAT3 or GPAT4 or GPAT2 | 12573444, 17170135, 17389595 Closed in the default model.
MAR00512 | (5Z,8Z,11Z)-eicosatrienoyl-CoA + sn-glycerol-3-phosphate => 1-acylglycerol-3P-5,8,11-eico + CoA | cytosol | 2.3.1.15 | GPAM or GPAT3 or GPAT4 or GPAT2 | 12573444, 17170135, 17389595 Closed in the default model.
MAR00513 | heneicosanoyl-CoA + sn-glycerol-3-phosphate => 1-acylglycerol-3P-heneico + CoA | cytosol | 2.3.1.15 | GPAM or GPAT3 or GPAT4 or GPAT2 | - Closed in the default model.
MAR00514 | docosanoyl-CoA + sn-glycerol-3-phosphate => 1-acylglycerol-3P-docosa + CoA | cytosol | 2.3.1.15 | GPAM or GPAT3 or GPAT4 or GPAT2 | 12573444, 17170135, 17389595 Closed in the default model.
MAR00515 | (13Z)-docosenoyl-CoA + sn-glycerol-3-phosphate => 1-acylglycerol-3P-13-docose + CoA | cytosol | 2.3.1.15 | GPAM or GPAT3 or GPAT4 or GPAT2 | 12573444, 17170135, 17389595 Closed in the default model.
MAR00516 | (11Z)-docosenoyl-CoA + sn-glycerol-3-phosphate => 1-acylglycerol-3P-11-docose + CoA | cytosol | 2.3.1.15 | GPAM or GPAT3 or GPAT4 or GPAT2 | 12573444, 17170135, 17389595 Closed in the default model.
MAR00517 | sn-glycerol-3-phosphate + tricosanoyl-CoA => 1-acylglycerol-3P-trico + CoA | cytosol | 2.3.1.15 | GPAM or GPAT3 or GPAT4 or GPAT2 | 12573444, 17170135, 17389595 Closed in the default model.
MAR00518 | sn-glycerol-3-phosphate + tetracosanoyl-CoA => 1-acylglycerol-3P-tetraco + CoA | cytosol | 2.3.1.15 | GPAM or GPAT3 or GPAT4 or GPAT2 | 12573444, 17170135, 17389595 Closed in the default model.
MAR00519 | (15Z)-tetracosenoyl-CoA + sn-glycerol-3-phosphate => 1-acylglycerol-3P-15-tetra + CoA | cytosol | 2.3.1.15 | GPAM or GPAT3 or GPAT4 or GPAT2 | 12573444, 17170135, 17389595 Closed in the default model.
MAR00520 | hexacosanoyl-CoA + sn-glycerol-3-phosphate => 1-acylglycerol-3P-hexacosa + CoA | cytosol | 2.3.1.15 | GPAM or GPAT3 or GPAT4 or GPAT2 | 12573444, 17170135, 17389595 Closed in the default model.
MAR00521 | hexacosenoyl-CoA + sn-glycerol-3-phosphate => 1-acylglycerol-3P-hexecose + CoA | cytosol | 2.3.1.15 | GPAM or GPAT3 or GPAT4 or GPAT2 | 12573444, 17170135, 17389595 Closed in the default model.
MAR00522 | linolenoyl-CoA + sn-glycerol-3-phosphate => 1-acylglycerol-3P-linolen + CoA | cytosol | 2.3.1.15 | GPAM or GPAT3 or GPAT4 or GPAT2 | 12573444, 17170135, 17389595 Closed in the default model.
MAR00523 | (6Z,9Z,12Z,15Z)-octadecatetraenoyl-CoA + sn-glycerol-3-phosphate => 1-acylglycerol-3P-6,9,12,15-octa + CoA | cytosol | 2.3.1.15 | GPAM or GPAT3 or GPAT4 or GPAT2 | 12573444, 17170135, 17389595 Closed in the default model.
MAR00524 | (8Z,11Z,14Z,17Z)-eicosatetraenoyl-CoA + sn-glycerol-3-phosphate => 1-acylglycerol-3P-8,11,14,17-eico + CoA | cytosol | 2.3.1.15 | GPAM or GPAT3 or GPAT4 or GPAT2 | 12573444, 17170135, 17389595 Closed in the default model.
MAR00525 | (5Z,8Z,11Z,14Z,17Z)-eicosapentaenoyl-CoA + sn-glycerol-3-phosphate => 1-acylglycerol-3P-5,8,11,14,17-eico + CoA | cytosol | 2.3.1.15 | GPAM or GPAT3 or GPAT4 or GPAT2 | 12573444, 17170135, 17389595 Closed in the default model.
MAR00526 | (7Z,10Z,13Z,16Z,19Z)-docosapentaenoyl-CoA + sn-glycerol-3-phosphate => 1-acylglycerol-3P-7,10,13,16,19-docosa + CoA | cytosol | 2.3.1.15 | GPAM or GPAT3 or GPAT4 or GPAT2 | 12573444, 17170135, 17389595 Closed in the default model.
MAR00527 | (9Z,12Z,15Z,18Z,21Z)-tetracosapentaenoyl-CoA + sn-glycerol-3-phosphate => 1-acylglycerol-3P-9,12,15,18,21-tetra + CoA | cytosol | 2.3.1.15 | GPAM or GPAT3 or GPAT4 or GPAT2 | 12573444, 17170135, 17389595 Closed in the default model.
MAR00528 | (6Z,9Z,12Z,15Z,18Z,21Z)-tetracosahexaenoyl-CoA + sn-glycerol-3-phosphate => 1-acylglycerol-3P-6,9,12,15,18,21-tetra + CoA | cytosol | 2.3.1.15 | GPAM or GPAT3 or GPAT4 or GPAT2 | 12573444, 17170135, 17389595 Closed in the default model.
MAR00529 | (4Z,7Z,10Z,13Z,16Z,19Z)-docosahexaenoyl-CoA + sn-glycerol-3-phosphate => 1-acylglycerol-3P-4,7,10,13,16,19-doco + CoA | cytosol | 2.3.1.15 | GPAM or GPAT3 or GPAT4 or GPAT2 | 12573444, 17170135, 17389595 Closed in the default model.
MAR00530 | (11Z,14Z,17Z)-eicosatrienoyl-CoA + sn-glycerol-3-phosphate => 1-acylglycerol-3P-11,14,17-eico + CoA | cytosol | 2.3.1.15 | GPAM or GPAT3 or GPAT4 or GPAT2 | 12573444, 17170135, 17389595 Closed in the default model.
MAR00531 | 13,16,19-docosatrienoyl-CoA + sn-glycerol-3-phosphate => 1-acylglycerol-3P-13,16,19-doco + CoA | cytosol | 2.3.1.15 | GPAM or GPAT3 or GPAT4 or GPAT2 | 12573444, 17170135, 17389595 Closed in the default model.
MAR00532 | 10,13,16,19-docosatetraenoyl-CoA + sn-glycerol-3-phosphate => 1-acylglycerol-3P-10,13,16,19-doco + CoA | cytosol | 2.3.1.15 | GPAM or GPAT3 or GPAT4 or GPAT2 | 12573444, 17170135, 17389595 Closed in the default model.
MAR00533 | 12,15,18,21-tetracosatetraenoyl-CoA + sn-glycerol-3-phosphate => 1-acylglycerol-3P-12,15,18,21-tetra + CoA | cytosol | 2.3.1.15 | GPAM or GPAT3 or GPAT4 or GPAT2 | 12573444, 17170135, 17389595 Closed in the default model.
MAR00534 | linoleoyl-CoA + sn-glycerol-3-phosphate => 1-acylglycerol-3P-lin + CoA | cytosol | 2.3.1.15 | GPAM or GPAT3 or GPAT4 or GPAT2 | 12573444, 17170135, 17389595 Closed in the default model.
MAR00535 | gamma-linolenoyl-CoA + sn-glycerol-3-phosphate => 1-acylglycerol-3P-gamma-lin + CoA | cytosol | 2.3.1.15 | GPAM or GPAT3 or GPAT4 or GPAT2 | 12573444, 17170135, 17389595 Closed in the default model.
MAR00536 | dihomo-gamma-linolenoyl-CoA + sn-glycerol-3-phosphate => 1-acylglycerol-3P-dihomo-gamma + CoA | cytosol | 2.3.1.15 | GPAM or GPAT3 or GPAT4 or GPAT2 | 12573444, 17170135, 17389595 Closed in the default model.
MAR00537 | arachidonyl-CoA + sn-glycerol-3-phosphate => 1-acylglycerol-3P-arach + CoA | cytosol | 2.3.1.15 | GPAM or GPAT3 or GPAT4 or GPAT2 | 12573444, 17170135, 17389595 Closed in the default model.
MAR00538 | (7Z,10Z,13Z,16Z)-docosatetraenoyl-CoA + sn-glycerol-3-phosphate => 1-acylglycerol-3P-7,10,13,16-docosa + CoA | cytosol | 2.3.1.15 | GPAM or GPAT3 or GPAT4 or GPAT2 | 12573444, 17170135, 17389595 Closed in the default model.
MAR00539 | (9Z,12Z,15Z,18Z)-tetracosatetraenoyl-CoA + sn-glycerol-3-phosphate => 1-acylglycerol-3P-9,12,15,18-tetraco + CoA | cytosol | 2.3.1.15 | GPAM or GPAT3 or GPAT4 or GPAT2 | 12573444, 17170135, 17389595 Closed in the default model.
MAR00540 | (6Z,9Z,12Z,15Z,18Z)-tetracosapentaenoyl-CoA + sn-glycerol-3-phosphate => 1-acylglycerol-3P-6,9,12,15,18-tetraco + CoA | cytosol | 2.3.1.15 | GPAM or GPAT3 or GPAT4 or GPAT2 | 12573444, 17170135, 17389595 Closed in the default model.
MAR00541 | (4Z,7Z,10Z,13Z,16Z)-docosapentaenoyl-CoA + sn-glycerol-3-phosphate => 1-acylglycerol-3P-4,7,10,13,16-docosa + CoA | cytosol | 2.3.1.15 | GPAM or GPAT3 or GPAT4 or GPAT2 | 12573444, 17170135, 17389595 Closed in the default model.
MAR00542 | (11Z,14Z)-eicosadienoyl-CoA + sn-glycerol-3-phosphate => 1-acylglycerol-3P-11,14-eicosa + CoA | cytosol | 2.3.1.15 | GPAM or GPAT3 or GPAT4 or GPAT2 | 12573444, 17170135, 17389595 Closed in the default model.
MAR00543 | (13Z,16Z)-docosadienoyl-CoA + sn-glycerol-3-phosphate => 1-acylglycerol-3P-13,16-docosa + CoA | cytosol | 2.3.1.15 | GPAM or GPAT3 or GPAT4 or GPAT2 | 12573444, 17170135, 17389595 Closed in the default model.
MAR00544 | 10,13,16-docosatrienoyl-CoA + sn-glycerol-3-phosphate => 1-acylglycerol-3P-10,13,16-docosa + CoA | cytosol | 2.3.1.15 | GPAM or GPAT3 or GPAT4 or GPAT2 | 12573444, 17170135, 17389595 Closed in the default model.
MAR00673 | 1-acylglycerol-LD-TG1 pool + ATP => ADP + H+ + 1-acylglycerol-3P pool | cytosol | 2.7.1.94 | AGK | - Closed in the default model.
MAR00588 | 1-acylglycerol-3P pool + acyl-CoA pool => CoA + phosphatidate-LD-TAG pool | cytosol | 2.3.1.51 | ABHD5 or AGPAT4 or MBOAT2 or AGPAT5 or AGPAT3 or AGPAT2 or MBOAT1 or LCLAT1 or AGPAT1 | 16620771
MAR00596 | H2O + phosphatidate-LD-TAG pool => 1,2-diacylglycerol-LD-TAG pool + Pi | cytosol | 3.1.3.4 | PLPP1 or LPIN2 or PLPPR2 or PLPPR4 or PLPPR3 or LPIN3 or LPIN1 or PLPP2 or PLPP5 or PLPP3 or PLPP4 | 15258914, 8403799
MAR00674 | 1-acylglycerol-LD-PC pool + ATP => ADP + H+ + 1-acylglycerol-3P pool | cytosol | 2.7.1.94 | AGK | - Closed in the default model.
MAR00675 | 1-acylglycerol-LD-PE pool + ATP => ADP + H+ + 1-acylglycerol-3P pool | cytosol | 2.7.1.94 | AGK | - Closed in the default model.
MAR00676 | 1-acylglycerol-LD-PS pool + ATP => ADP + H+ + 1-acylglycerol-3P pool | cytosol | 2.7.1.94 | AGK | - Closed in the default model.
MAR00677 | 1-acylglycerol-LD-PI pool + ATP => ADP + H+ + 1-acylglycerol-3P pool | cytosol | 2.7.1.94 | AGK | -
MAR00678 | 1-acylglycerol-LD-SM pool + ATP => ADP + H+ + 1-acylglycerol-3P pool | cytosol | 2.7.1.94 | AGK | - Closed in the default model.
MAR04296 | ethanolamine-phosphate + H2O => acetaldehyde + H+ + NH3 + Pi | cytosol | 4.2.3.2 | ETNPPL | 5498429 Closed in the default model.
MAR04390 | DHAP + H2O => glycerone + Pi | extracellular | 3.1.3.1 | ALPL or ALPP or ALPG or ALPI | 1730777, 3042787 Closed in the default model.
MAR05254 | H2O + PC-LD pool => 2-lysolecithin pool + H+ + fatty acid pool | lysosome | 3.1.1.4 | PLA2G10 or PLA2G3 or PLA2G4C or PLA2G4A or PLA2G2D or PLA2G12A or PLA2G5 or PLA2G12B or PLA2G2F or PLA2G4D or PLB1 or PLA2G4F or JMJD7-PLA2G4B or PLA2G1B or PLAAT3 or PLA2G6 or PLA2G2C or PLA2G4E or PLA2G2A or PLA2G2E or PLA2G4B | 11275266, 14744027, 7356635 Closed in the default model.